One subsystem of Model Exported from COBRA Toolbox (hongzhonglu/yeast_GEM_multi_omics_analysis), a genome-scale metabolic model of Saccharomyces cerevisiae S288C: 6 reactions and 6 genes.

1. Putative aryl-alcohol dehydrogenase AAD3 (EC 1.1.1.-)
   NAD + 3-chlorobenzyl alcohol <=> H+ + NADH + 3-chlorobenzaldehyde  (cytoplasm)
   Genes: AAD3 or AAD4 or AAD10 or AAD14 or AAD15 or YPL088W
   Note: added after new annotation (PR #142)

2. Putative aryl-alcohol dehydrogenase AAD3 (EC 1.1.1.-)
   NAD + 3-hydroxybenzyl alcohol <=> H+ + NADH + 3-hydroxybenzaldehyde  (cytoplasm)
   Genes: AAD3 or AAD4 or AAD10 or AAD14 or AAD15 or YPL088W
   Note: added after new annotation (PR #142)

3. Putative aryl-alcohol dehydrogenase AAD3 (EC 1.1.1.-)
   NAD + 3-methylbenzyl alcohol <=> H+ + NADH + 3-methylbenzaldehyde  (cytoplasm)
   Genes: AAD3 or AAD4 or AAD10 or AAD14 or AAD15 or YPL088W
   Note: added after new annotation (PR #142)

4. Putative aryl-alcohol dehydrogenase AAD3 (EC 1.1.1.-)
   NAD + 4-isopropylbenzyl alcohol <=> H+ + NADH + p-cumic aldehyde  (cytoplasm)
   Genes: AAD3 or AAD4 or AAD10 or AAD14 or AAD15 or YPL088W
   Note: added after new annotation (PR #142)

5. Putative aryl-alcohol dehydrogenase AAD3 (EC 1.1.1.-)
   NAD + 4-methylbenzyl alcohol <=> H+ + NADH + 4-methylbenzaldehyde  (cytoplasm)
   Genes: AAD3 or AAD4 or AAD10 or AAD14 or AAD15 or YPL088W
   Note: added after new annotation (PR #142)

6. Benzyl alcohol:NAD+ oxidoreductase
   NAD + benzyl alcohol <=> H+ + NADH + benzaldehyde  (cytoplasm)
   Genes: AAD3 or AAD4 or AAD10 or AAD14 or AAD15 or YPL088W
   Note: added after new annotation (PR #142)

Subsystem: Methylglyoxal metabolism